A KEGG organism pathway
Organism: Yersinia pestis A1122 (Prokaryotes > Bacteria > Enterobacteria > Yersinia)
Genes are placed on KEGG's reference pathway by orthology. The organism may not use every step.

Reaction sequence 1
1) Acetyl-[acyl-carrier protein] + Malonyl-[acyl-carrier protein] => Acetoacetyl-[acp]. Acetyl-[acyl-carrier protein] + Malonyl-[acyl-carrier protein] <=> Acetoacetyl-[acp] + CO2 + Acyl-carrier protein (R04355, EC 2.3.1.179, 2.3.1.41). Catalysed by 3-oxoacyl-[acyl-carrier-protein] synthase I: A1122_12260, A1122_18645; 3-oxoacyl-[acyl-carrier-protein] synthase II: A1122_17880, A1122_19280.
2) Acetoacetyl-[acp] <=> (3R)-3-Hydroxybutanoyl-[acyl-carrier protein]. (3R)-3-Hydroxybutanoyl-[acyl-carrier protein] + NADP+ <=> Acetoacetyl-[acp] + NADPH + H+ (R04533, EC 1.1.1.100). Catalysed by 3-oxoacyl-[acyl-carrier protein] reductase: fabG (A1122_17890), A1122_18640.
3) (3R)-3-Hydroxybutanoyl-[acyl-carrier protein] <=> But-2-enoyl-[acyl-carrier protein]. (3R)-3-Hydroxybutanoyl-[acyl-carrier protein] <=> But-2-enoyl-[acyl-carrier protein] + H2O (R04428, EC 4.2.1.59). Catalysed by 3-hydroxyacyl-[acyl-carrier protein] dehydratase / trans-2-decenoyl-[acyl-carrier protein] isomerase: A1122_18780; 3-hydroxyacyl-[acyl-carrier-protein] dehydratase: fabZ (A1122_20745), A1122_18650.
4) But-2-enoyl-[acyl-carrier protein] <=> Butyryl-[acp]. Butyryl-[acp] + NAD+ <=> But-2-enoyl-[acyl-carrier protein] + NADH + H+ (R04429, EC 1.3.1.9). Catalysed by enoyl-[acyl-carrier protein] reductase / trans-2-enoyl-CoA reductase (NAD+): A1122_05295.
5) Butyryl-[acp] + Malonyl-[acyl-carrier protein] => 3-Oxohexanoyl-[acp]. Butyryl-[acp] + Malonyl-[acyl-carrier protein] <=> 3-Oxohexanoyl-[acp] + CO2 + Acyl-carrier protein (R04952, EC 2.3.1.179, 2.3.1.41). Catalysed by 3-oxoacyl-[acyl-carrier-protein] synthase I: A1122_12260, A1122_18645; 3-oxoacyl-[acyl-carrier-protein] synthase II: A1122_17880, A1122_19280.
6) 3-Oxohexanoyl-[acp] <=> (3R)-3-Hydroxyhexanoyl-[acyl-carrier protein]. (3R)-3-Hydroxyhexanoyl-[acyl-carrier protein] + NADP+ <=> 3-Oxohexanoyl-[acp] + NADPH + H+ (R04953, EC 1.1.1.100). Catalysed by 3-oxoacyl-[acyl-carrier protein] reductase: fabG, A1122_18640.
7) (3R)-3-Hydroxyhexanoyl-[acyl-carrier protein] <=> trans-Hex-2-enoyl-[acp]. (3R)-3-Hydroxyhexanoyl-[acyl-carrier protein] <=> trans-Hex-2-enoyl-[acp] + H2O (R04954, EC 4.2.1.59). Catalysed by 3-hydroxyacyl-[acyl-carrier protein] dehydratase / trans-2-decenoyl-[acyl-carrier protein] isomerase: A1122_18780; 3-hydroxyacyl-[acyl-carrier-protein] dehydratase: fabZ, A1122_18650.
8) trans-Hex-2-enoyl-[acp] <=> Hexanoyl-[acp]. Hexanoyl-[acp] + NAD+ <=> trans-Hex-2-enoyl-[acp] + NADH + H+ (R04955, EC 1.3.1.9). Catalysed by enoyl-[acyl-carrier protein] reductase / trans-2-enoyl-CoA reductase (NAD+): A1122_05295.
9) Hexanoyl-[acp] + Malonyl-[acyl-carrier protein] => 3-Oxooctanoyl-[acp]. Hexanoyl-[acp] + Malonyl-[acyl-carrier protein] <=> 3-Oxooctanoyl-[acp] + CO2 + Acyl-carrier protein (R04957, EC 2.3.1.179, 2.3.1.41). Catalysed by 3-oxoacyl-[acyl-carrier-protein] synthase I: A1122_12260, A1122_18645; 3-oxoacyl-[acyl-carrier-protein] synthase II: A1122_17880, A1122_19280.
10) 3-Oxooctanoyl-[acp] <=> (3R)-3-Hydroxyoctanoyl-[acyl-carrier protein]. (3R)-3-Hydroxyoctanoyl-[acyl-carrier protein] + NADP+ <=> 3-Oxooctanoyl-[acp] + NADPH + H+ (R04536, EC 1.1.1.100). Catalysed by 3-oxoacyl-[acyl-carrier protein] reductase: fabG, A1122_18640.
11) (3R)-3-Hydroxyoctanoyl-[acyl-carrier protein] <=> trans-Oct-2-enoyl-[acp]. (3R)-3-Hydroxyoctanoyl-[acyl-carrier protein] <=> trans-Oct-2-enoyl-[acp] + H2O (R04537, EC 4.2.1.59). Catalysed by 3-hydroxyacyl-[acyl-carrier protein] dehydratase / trans-2-decenoyl-[acyl-carrier protein] isomerase: A1122_18780; 3-hydroxyacyl-[acyl-carrier-protein] dehydratase: fabZ, A1122_18650.
12) trans-Oct-2-enoyl-[acp] <=> Octanoyl-[acp]. Octanoyl-[acp] + NAD+ <=> trans-Oct-2-enoyl-[acp] + NADH + H+ (R04958, EC 1.3.1.9). Catalysed by enoyl-[acyl-carrier protein] reductase / trans-2-enoyl-CoA reductase (NAD+): A1122_05295.
13) Octanoyl-[acp] + Malonyl-[acyl-carrier protein] => 3-Oxodecanoyl-[acp]. Octanoyl-[acp] + Malonyl-[acyl-carrier protein] <=> 3-Oxodecanoyl-[acp] + CO2 + Acyl-carrier protein (R04960, EC 2.3.1.179, 2.3.1.41). Catalysed by 3-oxoacyl-[acyl-carrier-protein] synthase I: A1122_12260, A1122_18645; 3-oxoacyl-[acyl-carrier-protein] synthase II: A1122_17880, A1122_19280.
14) 3-Oxodecanoyl-[acp] <=> (3R)-3-Hydroxydecanoyl-[acyl-carrier protein]. (3R)-3-Hydroxydecanoyl-[acyl-carrier protein] + NADP+ <=> 3-Oxodecanoyl-[acp] + NADPH (R04534, EC 1.1.1.100). Catalysed by 3-oxoacyl-[acyl-carrier protein] reductase: fabG, A1122_18640.
15) (3R)-3-Hydroxydecanoyl-[acyl-carrier protein] <=> trans-Dec-2-enoyl-[acp]. (3R)-3-Hydroxydecanoyl-[acyl-carrier protein] <=> trans-Dec-2-enoyl-[acp] + H2O (R04535, EC 4.2.1.59). Catalysed by 3-hydroxyacyl-[acyl-carrier protein] dehydratase / trans-2-decenoyl-[acyl-carrier protein] isomerase: A1122_18780; 3-hydroxyacyl-[acyl-carrier-protein] dehydratase: fabZ, A1122_18650.
16) trans-Dec-2-enoyl-[acp] <=> Decanoyl-[acp]. Decanoyl-[acp] + NAD+ <=> trans-Dec-2-enoyl-[acp] + NADH + H+ (R04961, EC 1.3.1.9). Catalysed by enoyl-[acyl-carrier protein] reductase / trans-2-enoyl-CoA reductase (NAD+): A1122_05295.
17) Decanoyl-[acp] + Malonyl-[acyl-carrier protein] => 3-Oxododecanoyl-[acp]. Decanoyl-[acp] + Malonyl-[acyl-carrier protein] <=> 3-Oxododecanoyl-[acp] + CO2 + Acyl-carrier protein (R04963, EC 2.3.1.179, 2.3.1.41). Catalysed by 3-oxoacyl-[acyl-carrier-protein] synthase I: A1122_12260, A1122_18645; 3-oxoacyl-[acyl-carrier-protein] synthase II: A1122_17880, A1122_19280.
18) 3-Oxododecanoyl-[acp] <=> (3R)-3-Hydroxydodecanoyl-[acyl-carrier protein]. (3R)-3-Hydroxydodecanoyl-[acyl-carrier protein] + NADP+ <=> 3-Oxododecanoyl-[acp] + NADPH + H+ (R04964, EC 1.1.1.100). Catalysed by 3-oxoacyl-[acyl-carrier protein] reductase: fabG, A1122_18640.
19) (3R)-3-Hydroxydodecanoyl-[acyl-carrier protein] <=> trans-Dodec-2-enoyl-[acp]. (3R)-3-Hydroxydodecanoyl-[acyl-carrier protein] <=> trans-Dodec-2-enoyl-[acp] + H2O (R04965, EC 4.2.1.59). Catalysed by 3-hydroxyacyl-[acyl-carrier protein] dehydratase / trans-2-decenoyl-[acyl-carrier protein] isomerase: A1122_18780; 3-hydroxyacyl-[acyl-carrier-protein] dehydratase: fabZ, A1122_18650.
20) trans-Dodec-2-enoyl-[acp] <=> Dodecanoyl-[acyl-carrier protein]. Dodecanoyl-[acyl-carrier protein] + NAD+ <=> trans-Dodec-2-enoyl-[acp] + NADH + H+ (R04724, EC 1.3.1.9). Catalysed by enoyl-[acyl-carrier protein] reductase / trans-2-enoyl-CoA reductase (NAD+): A1122_05295.
21) Dodecanoyl-[acyl-carrier protein] + Malonyl-[acyl-carrier protein] => 3-Oxotetradecanoyl-[acp]. Dodecanoyl-[acyl-carrier protein] + Malonyl-[acyl-carrier protein] <=> 3-Oxotetradecanoyl-[acp] + CO2 + Acyl-carrier protein (R04726, EC 2.3.1.179, 2.3.1.41). Catalysed by 3-oxoacyl-[acyl-carrier-protein] synthase I: A1122_12260, A1122_18645; 3-oxoacyl-[acyl-carrier-protein] synthase II: A1122_17880, A1122_19280.
22) 3-Oxotetradecanoyl-[acp] <=> (3R)-3-Hydroxytetradecanoyl-[acyl-carrier protein]. (3R)-3-Hydroxytetradecanoyl-[acyl-carrier protein] + NADP+ <=> 3-Oxotetradecanoyl-[acp] + NADPH + H+ (R04566, EC 1.1.1.100). Catalysed by 3-oxoacyl-[acyl-carrier protein] reductase: fabG, A1122_18640.
23) (3R)-3-Hydroxytetradecanoyl-[acyl-carrier protein] <=> trans-Tetradec-2-enoyl-[acp]. (3R)-3-Hydroxytetradecanoyl-[acyl-carrier protein] <=> trans-Tetradec-2-enoyl-[acp] + H2O (R04568, EC 4.2.1.59). Catalysed by 3-hydroxyacyl-[acyl-carrier protein] dehydratase / trans-2-decenoyl-[acyl-carrier protein] isomerase: A1122_18780; 3-hydroxyacyl-[acyl-carrier-protein] dehydratase: fabZ, A1122_18650.
24) trans-Tetradec-2-enoyl-[acp] <=> Tetradecanoyl-[acp]. Tetradecanoyl-[acp] + NAD+ <=> trans-Tetradec-2-enoyl-[acp] + NADH + H+ (R04966, EC 1.3.1.9). Catalysed by enoyl-[acyl-carrier protein] reductase / trans-2-enoyl-CoA reductase (NAD+): A1122_05295.
25) Tetradecanoyl-[acp] + Malonyl-[acyl-carrier protein] => 3-Oxohexadecanoyl-[acp]. Tetradecanoyl-[acp] + Malonyl-[acyl-carrier protein] <=> 3-Oxohexadecanoyl-[acp] + CO2 + Acyl-carrier protein (R04968, EC 2.3.1.179, 2.3.1.41). Catalysed by 3-oxoacyl-[acyl-carrier-protein] synthase I: A1122_12260, A1122_18645; 3-oxoacyl-[acyl-carrier-protein] synthase II: A1122_17880, A1122_19280.
26) 3-Oxohexadecanoyl-[acp] <=> (3R)-3-Hydroxypalmitoyl-[acyl-carrier protein]. (3R)-3-Hydroxypalmitoyl-[acyl-carrier protein] + NADP+ <=> 3-Oxohexadecanoyl-[acp] + NADPH + H+ (R04543, EC 1.1.1.100). Catalysed by 3-oxoacyl-[acyl-carrier protein] reductase: fabG, A1122_18640.
27) (3R)-3-Hydroxypalmitoyl-[acyl-carrier protein] <=> trans-Hexadec-2-enoyl-[acp]. (3R)-3-Hydroxypalmitoyl-[acyl-carrier protein] <=> trans-Hexadec-2-enoyl-[acp] + H2O (R04544, EC 4.2.1.59). Catalysed by 3-hydroxyacyl-[acyl-carrier protein] dehydratase / trans-2-decenoyl-[acyl-carrier protein] isomerase: A1122_18780; 3-hydroxyacyl-[acyl-carrier-protein] dehydratase: fabZ, A1122_18650.
28) trans-Hexadec-2-enoyl-[acp] <=> Hexadecanoyl-[acp]. Hexadecanoyl-[acp] + NAD+ <=> trans-Hexadec-2-enoyl-[acp] + NADH + H+ (R04969, EC 1.3.1.9). Catalysed by enoyl-[acyl-carrier protein] reductase / trans-2-enoyl-CoA reductase (NAD+): A1122_05295.

Reaction sequence 2 (genes listed for only part of it)
1) Acetyl-CoA <=> Malonyl-CoA. ATP + Acetyl-CoA + HCO3- <=> ADP + Orthophosphate + Malonyl-CoA (R00742, EC 6.4.1.2). Catalysed by acetyl-CoA carboxylase, biotin carboxylase subunit: A1122_07715; acetyl-CoA carboxylase carboxyl transferase subunit alpha: A1122_20720; acetyl-CoA carboxylase carboxyl transferase subunit beta: A1122_12195; acetyl-CoA carboxylase biotin carboxyl carrier protein: A1122_07720.
2) Malonyl-CoA => Malonyl-[acyl-carrier protein]. Malonyl-CoA + Acyl-carrier protein <=> CoA + Malonyl-[acyl-carrier protein] (R01626, EC 2.3.1.39). Catalysed by [acyl-carrier-protein] S-malonyltransferase: A1122_17895, A1122_18605.
3) From the substrate of step 1: Acetyl-CoA => Acetyl-[acyl-carrier protein]. Reaction R01624. No gene is listed for this step.
4) Acetyl-[acyl-carrier protein] + Malonyl-[acyl-carrier protein] => Acetoacetyl-[acp]. Reaction R04355 (A1122_12260, A1122_18645, A1122_17880, A1122_19280), as in step 1 of reaction sequence 1.
- Alternative to steps 3-4: Acetyl-CoA + Malonyl-[acyl-carrier protein] => Acetoacetyl-[acp]. Acetyl-CoA + Malonyl-[acyl-carrier protein] <=> Acetoacetyl-[acp] + CoA + CO2 (R10707, EC 2.3.1.180). Catalysed by 3-oxoacyl-[acyl-carrier-protein] synthase III: A1122_17900, A1122_16295, A1122_16300.

Further reactions
- Hexadecanoic acid => Palmitoyl-CoA. ATP + Hexadecanoic acid + CoA <=> AMP + Palmitoyl-CoA + Diphosphate (R01280, EC 6.2.1.3). Catalysed by long-chain-fatty-acid---CoA ligase: A1122_02385, A1122_15770.
- Acyl-[acyl-carrier protein] + Malonyl-[acyl-carrier protein] => 3-Oxoacyl-[acyl-carrier protein]. Acyl-[acyl-carrier protein] + Malonyl-[acyl-carrier protein] <=> 3-Oxoacyl-[acyl-carrier protein] + CO2 + Acyl-carrier protein (R02768, EC 2.3.1.179, 2.3.1.41). Catalysed by 3-oxoacyl-[acyl-carrier-protein] synthase I: A1122_12260, A1122_18645; 3-oxoacyl-[acyl-carrier-protein] synthase II: A1122_17880, A1122_19280.
- 3-Oxoacyl-[acyl-carrier protein] <=> (3R)-3-Hydroxyacyl-[acyl-carrier protein]. (3R)-3-Hydroxyacyl-[acyl-carrier protein] + NADP+ <=> 3-Oxoacyl-[acyl-carrier protein] + NADPH + H+ (R02767, EC 1.1.1.100). Catalysed by 3-oxoacyl-[acyl-carrier protein] reductase: fabG, A1122_18640.
- (3R)-3-Hydroxyacyl-[acyl-carrier protein] <=> trans-2,3-Dehydroacyl-[acyl-carrier protein]. (3R)-3-Hydroxyacyl-[acyl-carrier protein] <=> trans-2,3-Dehydroacyl-[acyl-carrier protein] + H2O (R10208, EC 4.2.1.59). Catalysed by 3-hydroxyacyl-[acyl-carrier protein] dehydratase / trans-2-decenoyl-[acyl-carrier protein] isomerase: A1122_18780; 3-hydroxyacyl-[acyl-carrier-protein] dehydratase: fabZ, A1122_18650.
- trans-2,3-Dehydroacyl-[acyl-carrier protein] <=> Acyl-[acyl-carrier protein]. Acyl-[acyl-carrier protein] + NAD+ <=> trans-2,3-Dehydroacyl-[acyl-carrier protein] + NADH + H+ (R01403, EC 1.3.1.9). Catalysed by enoyl-[acyl-carrier protein] reductase / trans-2-enoyl-CoA reductase (NAD+): A1122_05295.
- Hexadecanoyl-[acp] + Malonyl-[acyl-carrier protein] => 3-Oxostearoyl-[acp]. Hexadecanoyl-[acp] + Malonyl-[acyl-carrier protein] <=> 3-Oxostearoyl-[acp] + Acyl-carrier protein + CO2 (R07762, EC 2.3.1.179, 2.3.1.41). Catalysed by 3-oxoacyl-[acyl-carrier-protein] synthase I: A1122_12260, A1122_18645; 3-oxoacyl-[acyl-carrier-protein] synthase II: A1122_17880, A1122_19280.
- 3-Oxostearoyl-[acp] <=> (3R)-3-Hydroxyoctadecanoyl-[acyl-carrier protein]. 3-Oxostearoyl-[acp] + NADPH + H+ <=> (3R)-3-Hydroxyoctadecanoyl-[acyl-carrier protein] + NADP+ (R07763, EC 1.1.1.100). Catalysed by 3-oxoacyl-[acyl-carrier protein] reductase: fabG, A1122_18640.
- (3R)-3-Hydroxyoctadecanoyl-[acyl-carrier protein] <=> (2E)-Octadecenoyl-[acp]. (3R)-3-Hydroxyoctadecanoyl-[acyl-carrier protein] <=> (2E)-Octadecenoyl-[acp] + H2O (R07764, EC 2.3.1.-, 4.2.1.-). Catalysed by 3-hydroxyacyl-[acyl-carrier-protein] dehydratase: fabZ, A1122_18650.
- trans-Dec-2-enoyl-[acp] <=> cis-Dec-3-enoyl-[acp] (R07639, EC 5.3.3.14). Catalysed by 3-hydroxyacyl-[acyl-carrier protein] dehydratase / trans-2-decenoyl-[acyl-carrier protein] isomerase: A1122_18780.
- Long-chain fatty acid => Long-chain acyl-CoA. ATP + Long-chain fatty acid + CoA <=> AMP + Diphosphate + Long-chain acyl-CoA (R00390, EC 6.2.1.3). Catalysed by long-chain-fatty-acid---CoA ligase: A1122_02385, A1122_15770.

Compounds on the reference map, across all species
Acetyl-CoA; Malonyl-CoA; Palmitoyl-CoA; Acyl-[acyl-carrier protein]; Acyl-carrier protein; Hexadecanoic acid; Malonate; Long-chain fatty acid; 3-Oxoacyl-[acyl-carrier protein]; trans-2,3-Dehydroacyl-[acyl-carrier protein]; (9Z)-Octadecenoic acid; Oleoyl-[acyl-carrier protein]; Malonyl-[acyl-carrier protein]; (3R)-3-Hydroxyacyl-[acyl-carrier protein]; Octadecanoic acid; Decanoic acid; Dodecanoic acid; Long-chain acyl-CoA; Acetyl-[acyl-carrier protein]; Octadecanoyl-[acyl-carrier protein]; cis-Dec-3-enoyl-[acp]; But-2-enoyl-[acyl-carrier protein]; (3R)-3-Hydroxybutanoyl-[acyl-carrier protein]; (3R)-3-Hydroxydecanoyl-[acyl-carrier protein]; (3R)-3-Hydroxyoctanoyl-[acyl-carrier protein]; (3R)-3-Hydroxypalmitoyl-[acyl-carrier protein]; (3R)-3-Hydroxytetradecanoyl-[acyl-carrier protein]; Dodecanoyl-[acyl-carrier protein]; Acetoacetyl-[acp]; Butyryl-[acp]; 3-Oxohexanoyl-[acp]; (3R)-3-Hydroxyhexanoyl-[acyl-carrier protein]; trans-Hex-2-enoyl-[acp]; Hexanoyl-[acp]; 3-Oxooctanoyl-[acp]; trans-Oct-2-enoyl-[acp]; Octanoyl-[acp]; 3-Oxodecanoyl-[acp]; trans-Dec-2-enoyl-[acp]; Decanoyl-[acp]; 3-Oxododecanoyl-[acp]; (3R)-3-Hydroxydodecanoyl-[acyl-carrier protein]; trans-Dodec-2-enoyl-[acp]; 3-Oxotetradecanoyl-[acp]; trans-Tetradec-2-enoyl-[acp]; Tetradecanoyl-[acp]; 3-Oxohexadecanoyl-[acp]; trans-Hexadec-2-enoyl-[acp]; Hexadecanoyl-[acp]; Octanoic acid; Tetradecanoic acid; (9Z)-Hexadecenoic acid; 3-Oxostearoyl-[acp]; (3R)-3-Hydroxyoctadecanoyl-[acyl-carrier protein]; (2E)-Octadecenoyl-[acp]; Hexadecenoyl-[acyl-carrier protein]; Long-chain acyl-[acyl-carrier protein]; n-7 Unsaturated acyl-[acyl-carrier protein]

This pathway is Fatty acid biosynthesis - Yersinia pestis A1122.
KEGG pathway ypt00061
Class: Metabolism > Lipid metabolism

Modules complete in this genome
- beta-Oxidation, acyl-CoA synthesis (M00086)
- Fatty acid biosynthesis, initiation (M00082)
- Fatty acid biosynthesis, elongation (M00083)

Related pathways
- Citrate cycle (TCA cycle); Fatty acid degradation; beta-Alanine metabolism; Glycerolipid metabolism; Glycerophospholipid metabolism; Pyruvate metabolism; Lipoic acid metabolism
